One subsystem of XR_BF (itsamit/BovineGut), a genome-scale metabolic model of an organism or community that the file does not name: 15 reactions and 12 genes.
The model file names no subsystems; reactions are grouped by the subsystem or pathway that their identifiers have in BiGG, VMH, KEGG or MetaCyc, so a group may be only a fragment of its pathway.

- Glycerophosphocholine + H2O => Choline + H+ + Glycerol-3-phosphate in the c0bf. sn-Glycero-3-phosphocholine glycerophosphohydrolase (EC 3.1.4.2, 3.1.4.46), encoded by fig|6666666.1032887.peg.2800 or fig|6666666.1032887.peg.970.
- NADP + Glycerol-3-phosphate <=> NADPH + H+ + Glycerone-phosphate in the c0bf. sn-Glycerol-3-phosphate:NADP+ 2-oxidoreductase (EC 1.1.1.94), encoded by fig|6666666.1032887.peg.576 or fig|6666666.1032887.peg.576.
- NAD + Glycerol-3-phosphate <=> NADH + H+ + Glycerone-phosphate in the c0bf. sn-Glycerol-3-phosphate:NAD+ 2-oxidoreductase (EC 1.1.1.8, 1.1.1.94), encoded by fig|6666666.1032887.peg.576 or fig|6666666.1032887.peg.576.
- Acyl-CoA + Glycerone-phosphate <=> Acylglycerone phosphate + CoA in the c0bf. Acyl-CoA:glycerone-phosphate O-acyltransferase (EC 2.3.1.42), encoded by fig|6666666.1032887.peg.1702.
- FAD + H+ + Glycerol-3-phosphate <=> FADH2 + Glycerone-phosphate in the c0bf. sn-Glycerol-3-phosphate:(acceptor) 2-oxidoreductase (EC 1.1.5.3, 1.1.99.5), encoded by fig|6666666.1032887.peg.335.
- CTP + Glycerol-3-phosphate => CDPglycerol + PPi in the c0bf. CTP:sn-glycerol-3-phosphate cytidylyltransferase (EC 2.7.7.39), encoded by unknown gene.
- Phosphoethanolamine + CTP <=> PPi + CDPethanolamine in the c0bf. CTP:ethanolamine-phosphate cytidylyltransferase (EC 2.7.7.14), encoded by fig|6666666.1032887.peg.2305.
- H2O + Glycerophosphoethanolamine => H+ + Glycerol-3-phosphate + Aminoethanol in the c0bf. sn-Glycero-3-phosphoethanolamine glycerophosphohydrolase (EC 3.1.4.2, 3.1.4.46), encoded by fig|6666666.1032887.peg.970 or fig|6666666.1032887.peg.2800.
- Aminoethanol => Acetaldehyde + NH3 in the c0bf. ethanolamine ammonia lyase acetaldehyde forming (EC 4.3.1.7), encoded by fig|6666666.1032887.peg.1509.
- Aminoethanol => Acetaldehyde + NH3 in the c0pr. ethanolamine ammonia lyase acetaldehyde forming (EC 4.3.1.7), encoded by fig|6666666.670881.peg.53.
- Glycerol-3-phosphate + NADP <=> NADPH + H+ + Glycerone-phosphate in the c0pr. sn-Glycerol-3-phosphate:NADP+ 2-oxidoreductase (EC 1.1.1.94), encoded by fig|6666666.670881.peg.1782 or fig|6666666.670881.peg.1782.
- NAD + Glycerol-3-phosphate <=> NADH + H+ + Glycerone-phosphate in the c0pr. sn-Glycerol-3-phosphate:NAD+ 2-oxidoreductase (EC 1.1.1.8, 1.1.1.94), encoded by fig|6666666.670881.peg.1782 or fig|6666666.670881.peg.1782.
- Acyl-CoA + Glycerone-phosphate <=> Acylglycerone phosphate + CoA in the c0pr. Acyl-CoA:glycerone-phosphate O-acyltransferase (EC 2.3.1.42), encoded by fig|6666666.670881.peg.624.
- Phosphoethanolamine + CTP <=> PPi + CDPethanolamine in the c0pr. CTP:ethanolamine-phosphate cytidylyltransferase (EC 2.7.7.14), encoded by fig|6666666.670881.peg.2664.
- CTP + Glycerol-3-phosphate <=> PPi + CDPglycerol in the c0pr. CTP:sn-glycerol-3-phosphate cytidylyltransferase (EC 2.7.7.39), encoded by fig|6666666.670881.peg.1862.

Subsystem: Glycerophospholipid metabolism